One subsystem of GCA_040096145.1 (dienerlab/2026_strain_course), a genome-scale metabolic model of an organism or community that the file does not name: 13 reactions and 10 genes.

1. Pyridoxamine-5'-phosphate:oxygen oxidoreductase (deaminating), EC 1.4.3.5
   H2O + O2 + Pyridoxamine phosphate => H2O2 + NH3 + Pyridoxal phosphate  (cytosol)
   Genes: JBBMFH010000004_1_79

2. pyridoxine 5'-phosphate oxidase (anaerboic, EC 1.4.3.5
   NAD + Pyridoxine phosphate <=> H+ + NADH + Pyridoxal phosphate  (cytosol)
   Genes: JBBMFH010000004_1_79

3. Pyridoxamine:oxygen oxidoreductase (deaminating), EC 1.4.3.5
   H2O + O2 + PM => H2O2 + NH3 + Pyridoxal  (cytosol)
   Genes: JBBMFH010000004_1_79

4. Pyridoxine:oxygen oxidoreductase (deaminating), EC 1.4.3.5
   O2 + Pyridoxol => H2O2 + Pyridoxal  (cytosol)
   Genes: JBBMFH010000004_1_79 or JBBMFH010000042_1_11

5. D-erythrose 4-phosphate:NAD+ oxidoreductase, EC 1.2.1.72
   H2O + NAD + D-Erythrose4-phosphate <=> 2 H+ + NADH + 4-Phosphoerythronate  (cytosol)
   Genes: JBBMFH010000004_1_227 or JBBMFH010000016_1_94 or JBBMFH010000033_1_2

6. 4-phospho-D-erythronate:NAD+ 2-oxidoreductase, EC 1.1.1.290
   NAD + 4-Phosphoerythronate <=> H+ + NADH + 2-Oxo-3-hydroxy-4-phosphobutanoate  (cytosol)
   Genes: JBBMFH010000001_1_364

7. O-Phospho-4-hydroxy-L-threonine:2-oxoglutarate aminotransferase, EC 2.6.1.52
   2-Oxoglutarate + 4-(Phosphonooxy)-threonine <=> L-Glutamate + 2-Oxo-3-hydroxy-4-phosphobutanoate  (cytosol)
   Genes: JBBMFH010000002_1_10

8. 3-Phosphoserine:2-oxoglutarate aminotransferase, EC 2.6.1.52
   2-Oxoglutarate + phosphoserine <=> L-Glutamate + 3-Phosphonooxypyruvate  (cytosol)
   Genes: JBBMFH010000002_1_10

9. 1-Deoxy-D-xylulose-5-phosphate pyruvate-lyase (carboxylating), EC 2.2.1.7
   H+ + Pyruvate + Glyceraldehyde3-phosphate => CO2 + 1-deoxy-D-xylulose5-phosphate  (cytosol)
   Genes: JBBMFH010000006_1_19

10. pyridoxine 5'-phosphate synthase, EC 2.6.99.2
   1-deoxy-D-xylulose5-phosphate + 3-Amino-2-oxopropyl phosphate => 2 H2O + Phosphate + H+ + Pyridoxine phosphate  (cytosol)
   Genes: JBBMFH010000015_1_23

11. Pyridoxine 5-phosphate:oxygen oxidoreductase (deaminating), EC 1.4.3.5
   O2 + Pyridoxine phosphate => H2O2 + Pyridoxal phosphate  (cytosol)
   Genes: JBBMFH010000004_1_79

12. NAD-dependent threonine 4-phosphate dehydrogenase, EC 1.1.1.262
   NAD + 4-(Phosphonooxy)-threonine <=> H+ + NADH + 2-Amino-3-oxo-4-phosphonooxybutyrate  (cytosol)
   Genes: JBBMFH010000011_1_48

13. 4-(phosphonooxy)threonine:NAD oxidoreductase, EC 1.1.1.262
   NAD + 4-(Phosphonooxy)-threonine => CO2 + NADH + 3-Amino-2-oxopropyl phosphate  (cytosol)
   Genes: JBBMFH010000011_1_48

Subsystem: pyridoxal 5'-phosphate biosynthesis I